One subsystem of M11_S154.asm1 (Gibbons-Lab/2023_cdiff_venturelli), a genome-scale metabolic model of an organism or community that the file does not name: 3 reactions and 3 genes.
The model file names no subsystems; reactions are grouped by the subsystem or pathway that their identifiers have in BiGG, VMH, KEGG or MetaCyc, so a group may be only a fragment of its pathway.

1. GDOCBIK
   Adenosyl cobinamide + GTP <=> Adenosyl cobinamide phosphate + GDP + H+  (cytosol)
   Genes: M11_S154_k141_152_21

2. SAMU3
   S-Adenosyl-L-methionine + 7 H+ + Uroporphyrinogen III => S-Adenosyl-L-homocysteine + Precorrin-1  (cytosol)
   Genes: M11_S154_k141_152_1 or M11_S154_k141_152_3

3. ALMPC
   S-Adenosyl-L-methionine + Precorrin-1 => S-Adenosyl-L-homocysteine + Dihydrosirohydrochlorin + 8 H+  (cytosol)
   Genes: M11_S154_k141_152_3

Genes: M11_S154_k141_152_3, M11_S154_k141_152_21, M11_S154_k141_152_1

Subsystem: Vitamin B12 and protoheme metabolism